SRR9205770.asm1 (Gibbons-Lab/2021_microbiome_course_data): Redox Metabolism
Organism: an organism or community that the file does not name
7 reactions and 7 genes.
The model file names no subsystems; reactions are grouped by the subsystem or pathway that their identifiers have in BiGG, VMH, KEGG or MetaCyc, so a group may be only a fragment of its pathway.

reaction | equation | compartment | EC | gene rule | PMID
Aldehyde dehydrogenase  formaldehyde  NAD | Formaldehyde + H2O + NAD+ => Formate + 2 H+ + NADH | cytosol | 1.2.1.46 | k141_107_134 and k141_85_295 | -
CYTBD2 | 2 H+ [cytosol] + Menaquinol 8 [cytosol] + 0.5 O2 [cytosol] => H2O [cytosol] + 2 H+ [extracellular space] + Menaquinone 8 [cytosol] | several | - | k141_114_161 | -
MYCTR | 2 Mycothiol (reduced) + NADP+ <=> H+ + Mycothiol (oxidized - dimer) + NADPH | cytosol | - | k141_82_7 | -
MYCTR2 | Oxidized glutathione + 2 Mycothiol (reduced) => 2 Reduced glutathione + Mycothiol (oxidized - dimer) | cytosol | - | k141_82_7 | -
Nitronate Monooxygenase | Ethanolamine + Reduced FMN + O2 => Acetaldehyde + FMN C17H19N4O9P + Nitrite + 6 H+ | cytosol | - | k141_92_2 | -
CMCBTFL | Carboxymycobactin T (R=8 carbon, final carbon is carboxyl group) [cytosol] + Iron (Fe3+) [extracellular space] => Iron(III) chelated carboxymycobactin T (R=8 carbon, final carbon is carboxyl group) [cytosol] | several | - | k141_12_55 and k141_36_157 | -
CMCBTFU | Iron(III) chelated carboxymycobactin T (R=8 carbon, final carbon is carboxyl group) => Carboxymycobactin T (R=8 carbon, final carbon is carboxyl group) + Iron (Fe3+) + H+ | cytosol | - | k141_12_55 and k141_36_157 | -